Pathway: Biotin metabolism - Bifidobacterium adolescentis BBMN23
KEGG pathway bado00780
Organism: Bifidobacterium adolescentis BBMN23 (Prokaryotes > Bacteria > Actinomycetota > Bifidobacterium)
Genes are placed on KEGG's reference pathway by orthology. The organism may not use every step.
Only part of this genome's gene assignments is listed here.
Class: Metabolism > Metabolism of cofactors and vitamins

## Reactions
* 3-Ketoglutaryl-[acp] methyl ester => 3-Hydroxyglutaryl-[acp] methyl ester. 3-Ketoglutaryl-[acp] methyl ester + NADPH + H+ <=> 3-Hydroxyglutaryl-[acp] methyl ester + NADP+ (R10116, EC 1.1.1.100). Catalysed by 3-oxoacyl-[acyl-carrier protein] reductase: BBMN23_1075.
* 3-Ketopimeloyl-[acp] methyl ester => 3-Hydroxypimeloyl-[acp] methyl ester. 3-Ketopimeloyl-[acp] methyl ester + NADPH + H+ <=> 3-Hydroxypimeloyl-[acp] methyl ester + NADP+ (R10120, EC 1.1.1.100). Catalysed by 3-oxoacyl-[acyl-carrier protein] reductase: BBMN23_1075.
* Biotin => Biotinyl-5'-AMP. ATP + Biotin <=> Diphosphate + Biotinyl-5'-AMP (R01074, EC 6.3.4.15). Catalysed by BirA family transcriptional regulator, biotin operon repressor / biotin---[acetyl-CoA-carboxylase] ligase: BBMN23_0280.
* Biotinyl-5'-AMP => Holo-[carboxylase]. Biotinyl-5'-AMP + Apo-[carboxylase] <=> AMP + Holo-[carboxylase] (R05145, EC 6.3.4.15). Catalysed by BirA family transcriptional regulator, biotin operon repressor / biotin---[acetyl-CoA-carboxylase] ligase: BBMN23_0280.
